One subsystem of YL58 (AGStecher/OMM12-Resource), a genome-scale metabolic model of Blautia producta: 3 reactions and 2 genes.

reaction | equation | compartment | EC | gene rule | PMID
3-aminopropanal:NAD+ oxidoreductase | 2 H+ + NADH + beta-Alanine <-> H2O + NAD + 3-Aminopropanal | cytosol | 1.2.1.3, 1.1.1.70 | QQQ93628_1 or QQQ94016_1 | -
4-aminobutanal:NAD+ 1-oxidoreductase | H2O + NAD + 4-Aminobutanal -> 2 H+ + NADH + GABA | cytosol | 1.2.1.3, 1.1.1.70 | QQQ93628_1 or QQQ94016_1 | -
1-pyrroline dehydrogenase | 2 H2O + NAD + 1-Pyrroline -> 2 H+ + NADH + GABA | cytosol | 1.2.1.19, 1.5.1.35 | QQQ94016_1 | -

Genes: QQQ93628_1, QQQ94016_1

Subsystem: putrescine degradation V